One subsystem of AGORA2 Enterococcus faecium UAA947, a genome-scale metabolic model of Enterococcus faecium UAA947, version 2.01: 4 reactions and 2 genes.

1. Glycochenodeoxycholate hydrolysis by bile salt hydrolase (EC 3.5.1.24)
   glycochenodeoxycholate + H2O → chenodeoxycholate + Glycine + H+  (extracellular space)
   Genes: 1158541.3.1422.peg or 1158541.3.1668.peg

2. Glycocholate hydrolysis by bile salt hydrolase (EC 3.5.1.24)
   glycocholate + H2O → Cholate + Glycine + H+  (extracellular space)
   Genes: 1158541.3.1422.peg or 1158541.3.1668.peg

3. Taurochenodeoxycholate hydrolysis by bile salt hydrolase (EC 3.5.1.24, EC 3.5.1.74)
   H2O + taurochenodeoxycholate → chenodeoxycholate + H+ + Taurine  (extracellular space)
   Genes: 1158541.3.1422.peg or 1158541.3.1668.peg

4. Taurocholate hydrolysis by bile salt hydrolase (EC 3.5.1.24)
   H2O + taurocholate → Cholate + H+ + Taurine  (extracellular space)
   Genes: 1158541.3.1422.peg or 1158541.3.1668.peg

Subsystem: Bile acid metabolism